Porphyrin and chlorophyll metabolism in Pseudodesulfovibrio aespoeensis Aspo-2
Subsystem of KBase model GCF_000176915.2, a genome-scale metabolic model of Pseudodesulfovibrio aespoeensis Aspo-2. It holds 31 reactions and 17 genes.
The model file names no subsystems; reactions are grouped by the subsystem or pathway that their identifiers have in BiGG, VMH, KEGG or MetaCyc, so a group may be only a fragment of its pathway.

- S-Adenosyl-L-methionine + Precorrin 2 ⇌ S-Adenosyl-homocysteine + H+ + Precorrin 3A in the cytosol. S-Adenosyl-L-methionine:precorrin-4 C20-methyltransferase (EC 2.1.1.130), encoded by DAES_RS11585. KEGG R03948.
- S-Adenosyl-L-methionine + Cobalt-precorrin 4 ⇌ S-Adenosyl-homocysteine + H+ + Cobalt-precorrin 5 in the cytosol. cobalt-precorrin-4 methyltransferase (EC 2.1.1.133), encoded by DAES_RS15100. KEGG R05810.
- S-Adenosyl-L-methionine + Precorrin 4 ⇌ S-Adenosyl-homocysteine + H+ + Precorrin 5 in the cytosol. S-adenosyl-L-methionine:precorrin-4 C11 methyltransferase (EC 2.1.1.133), encoded by DAES_RS15100. KEGG R05181.
- S-Adenosyl-L-methionine + Precorrin 3B ⇌ S-Adenosyl-homocysteine + 2 H+ + Precorrin 4 in the cytosol. S-Adenosyl-L-methionine:precorrin-3B C17-methyltransferase (EC 2.1.1.131), encoded by DAES_RS03750. KEGG R05180.
- S-Adenosyl-L-methionine + Cobalt-precorrin 3 ⇌ S-Adenosyl-homocysteine + Cobalt-precorrin 4 in the cytosol. precorrin-3B C17-methyltransferase (EC 2.1.1.131), encoded by DAES_RS03750. KEGG R05809.
- 2 5-Aminolevulinate → 2 H2O + H+ + Porphobilinogen in the cytosol. 5-aminolevulinate hydro-lyase (adding 5-aminolevulinate and cyclizing; porphobilinogen-forming) (EC 4.2.1.24), encoded by DAES_RS11125. KEGG R00036.
- H2O + 4 Porphobilinogen → 4 NH3 + Hydroxymethylbilane in the cytosol. porphobilinogen:(4-[2-carboxyethyl]-3-[carboxymethyl]pyrrol-2-yl)methyltransferase (hydrolysing) (EC 2.5.1.61, 4.3.1.8), encoded by DAES_RS14230. KEGG R00084.
- Hydroxymethylbilane ⇌ H2O + UroporphyrinogenIII in the cytosol. Hydroxymethylbilane hydro-lyase(cyclizing) (EC 4.2.1.75), encoded by DAES_RS03705. KEGG R03165.
- 4 H+ + UroporphyrinogenIII → 4 CO2 + CoproporphyrinogenIII in the cytosol. Uroporphyrinogen-III carboxy-lyase (EC 4.1.1.37), no gene assigned. KEGG R03197.
- O2 + 2 H+ + CoproporphyrinogenIII → 2 H2O + 2 CO2 + ProtoporphyrinogenIX in the cytosol. Coproporphyrinogen:oxygen oxidoreductase(decarboxylating) (EC 1.3.3.3), no gene assigned. KEGG R03220.
- 3 O2 + 2 ProtoporphyrinogenIX → 6 H2O + 2 Protoporphyrin in the cytosol. Protoporphyrinogen-IX:oxygen oxidoreductase (EC 1.3.3.4), no gene assigned. KEGG R03222.
- Protoporphyrin + Fe2+ → Heme + 2 H+ in the cytosol. protoheme ferro-lyase (protoporphyrin-forming) (EC 4.99.1.1), no gene assigned. KEGG R00310.
- H+ + L-Threonine phosphate → CO2 + (R)-1-Aminopropan-2-yl phosphate in the cytosol. L-threonine-O-3-phosphate carboxy-lyase (EC 4.1.1.81), encoded by DAES_RS04115. KEGG R06530.
- ATP + (R)-1-Aminopropan-2-yl phosphate + Adenosylcobyric acid ⇌ ADP + Phosphate + H+ + Adenosyl cobinamide phosphate in the cytosol. adenosylcobyric acid:(R)-1-aminopropan-2-yl phosphate ligase (EC 6.3.1.10), encoded by DAES_RS07570. KEGG R06529.
- ATP + Adenosyl cobinamide ⇌ ADP + H+ + Adenosyl cobinamide phosphate in the cytosol. Adenosyl cobinamide kinase (EC 2.7.1.156), encoded by DAES_RS12545. KEGG R05221.
- GTP + Adenosyl cobinamide phosphate ⇌ PPi + H+ + Adenosylcobinamide-GDP in the cytosol. Adenosyl cobinamide phosphate guanyltransferase (EC 2.7.7.62), encoded by DAES_RS12545. KEGG R05222.
- alpha-Ribazole + Adenosylcobinamide-GDP ⇌ H+ + GMP + Calomide in the cytosol. Adenosylcobalamin 5'-phosphate synthase (EC 2.7.8.26), encoded by DAES_RS03425. KEGG R05223.
- GTP + Adenosyl cobinamide ⇌ GDP + H+ + Adenosyl cobinamide phosphate in the cytosol. rxn04413 (EC 2.7.1.156), encoded by DAES_RS12545. KEGG R06558.
- 5-Aminolevulinate ⇌ L-Glutamate1-semialdehyde in the cytosol. (S)-4-Amino-5-oxopentanoate 4,5-aminomutase (EC 5.4.3.8), encoded by DAES_RS03740. KEGG R02272.
- NADPH + H+ + L-Glutamyl-tRNA-Glu ⇌ NADP + L-Glutamate1-semialdehyde + tRNA-Glu in the cytosol. L-glutamate-semialdehyde: NADP+ oxidoreductase(L-glutamyl-tRNA(Glu)-forming) (EC 1.2.1.70), encoded by DAES_RS07710. KEGG R04109.
- ATP + L-Glutamate + tRNA-Glu → PPi + AMP + H+ + L-Glutamyl-tRNA-Glu in the cytosol. L-Glutamate:tRNA(Glu) ligase (AMP-forming) (EC 6.1.1.17, 6.1.1.24), encoded by DAES_RS14080. KEGG R05578.
- 4 H2O + 4 ATP + 4 L-Glutamine + Adenosyl cobyrinate diamide ⇌ 4 ADP + 4 Phosphate + 4 L-Glutamate + 4 H+ + Adenosylcobyric acid in the cytosol. adenosylcobyric acid synthase (glutamine-hydrolysing) (EC 6.3.5.10), encoded by DAES_RS04115. KEGG R05225.
- ATP + 1-Aminopropan-2-ol + Adenosylcobyric acid ⇌ ADP + Phosphate + H+ + Adenosyl cobinamide in the cytosol. adenosylcobyric acid:(R)-1-aminopropan-2-ol ligase (ADP-forming) (EC 6.3.1.10), encoded by DAES_RS07570. KEGG R07302.
- 2 H+ + Cobalt-precorrin 8 ⇌ Cobyrinate in the cytosol. precorrin-8X methylmutase (EC 5.4.1.2, 5.4.99.60), encoded by DAES_RS10535. KEGG R05814.
- Nicotinate ribonucleotide + Dimethylbenzimidazole ⇌ H+ + Niacin + alpha-Ribazole 5'-phosphate in the cytosol. Nicotinate-nucleotide:dimethylbenzimidazole phospho-D-ribosyltransferase (EC 2.4.2.21), encoded by DAES_RS14240. KEGG R04148.
- H2O + alpha-Ribazole 5'-phosphate → Phosphate + alpha-Ribazole in the cytosol. alpha-ribazole 5-phosphate phosphatase (EC 3.1.3.73), no gene assigned. KEGG R04594.
- 2 H+ + Siroheme ⇌ Sirohydrochlorin + Fe2+ in the cytosol. S-Adenosyl-L-methionine:uroporphyrin-III C-methyltransferase (EC 4.99.1.4), encoded by DAES_RS11565 and DAES_RS11590. KEGG R02864.
- Co2+ + Sirohydrochlorin ⇌ 2 H+ + Cobalt-precorrin 2 in the cytosol. sirohydrochlorin cobalt-lyase (EC 4.99.1.3), encoded by DAES_RS11565 and DAES_RS11590. KEGG R05807.
- 3 H+ + Precorrin 8 ⇌ Hydrogenobyrinate in the cytosol. Precorrin 8X 11,12-methylmutase (EC 5.4.1.2, 5.4.99.61), encoded by DAES_RS10535. KEGG R05177.
- NAD + Precorrin 2 → NADH + 2 H+ + Sirohydrochlorin in the cytosol. S-Adenosyl-L-methionine:uroporphyrin-III C-methyltransferase (EC 1.3.1.76), no gene assigned. KEGG R03947.
- ATP + H+ + Cobinamide → Triphosphate + Adenosyl cobinamide in the cytosol. ATP:cobinamide Cobeta-adenosyltransferase (EC 2.5.1.17), no gene assigned. KEGG R07268.

Genes: DAES_RS15100, DAES_RS07570, DAES_RS11585, DAES_RS14230, DAES_RS03705, DAES_RS14080, DAES_RS11125, DAES_RS04115, DAES_RS12545, DAES_RS03740, DAES_RS10535, DAES_RS11565, DAES_RS11590, DAES_RS03425, DAES_RS03750, DAES_RS14240, DAES_RS07710